Porphyrin and chlorophyll metabolism in Lacticaseibacillus casei DSM 20011 = JCM 1134 = ATCC 393
Subsystem of Lactobacillus casei DSM 20011 = JCM 1134 (Tjmoutinho/Lactobacillus), a genome-scale metabolic model of Lacticaseibacillus casei DSM 20011 = JCM 1134 = ATCC 393. It holds 14 reactions and 3 genes.
The model file names no subsystems; reactions are grouped by the subsystem or pathway that their identifiers have in BiGG, VMH, KEGG or MetaCyc, so a group may be only a fragment of its pathway.

- ATP + L-Glutamate + tRNA-Glu => PPi + AMP + H+ + L-Glutamyl-tRNA-Glu in the cytosol. L-Glutamate:tRNA(Glu) ligase (AMP-forming) (EC 6.1.1.17, 6.1.1.24), encoded by 1423732_._4_._peg_._1350.
- O2 + 2 H+ + CoproporphyrinogenIII <=> 2 H2O + 2 CO2 + ProtoporphyrinogenIX in the cytosol. Coproporphyrinogen:oxygen oxidoreductase(decarboxylating) (EC 1.3.3.3), encoded by 1423732_._4_._peg_._866.
- Protoporphyrin + Fe2+ <=> Heme + 2 H+ in the cytosol. protoheme ferro-lyase (protoporphyrin-forming) (EC 4.99.1.1), encoded by 1423732_._4_._peg_._2661.
- 6 H2O + 2 Protoporphyrin => 3 O2 + 2 ProtoporphyrinogenIX in the cytosol. Protoporphyrinogen-IX:oxygen oxidoreductase (EC 1.3.3.4), no gene assigned.
- 4 CO2 + CoproporphyrinogenIII => 4 H+ + UroporphyrinogenIII in the cytosol. Uroporphyrinogen-III carboxy-lyase (EC 4.1.1.37), no gene assigned.
- 2 S-Adenosyl-L-methionine + UroporphyrinogenIII => 2 S-Adenosyl-homocysteine + H+ + Precorrin 2 in the cytosol. S-Adenosyl-L-methionine:uroporphyrin-III C-methyltransferase (EC 2.1.1.107), no gene assigned.
- NAD + Precorrin 2 => NADH + 2 H+ + Sirohydrochlorin in the cytosol. S-Adenosyl-L-methionine:uroporphyrin-III C-methyltransferase (EC 1.3.1.76), no gene assigned.
- Sirohydrochlorin + Fe2+ => 2 H+ + Siroheme in the cytosol. S-Adenosyl-L-methionine:uroporphyrin-III C-methyltransferase (EC 4.99.1.4), no gene assigned.
- Nicotinate ribonucleotide + Dimethylbenzimidazole => H+ + Niacin + alpha-Ribazole 5'-phosphate in the cytosol. Nicotinate-nucleotide:dimethylbenzimidazole phospho-D-ribosyltransferase (EC 2.4.2.21), no gene assigned.
- H2O + alpha-Ribazole 5'-phosphate => Phosphate + alpha-Ribazole in the cytosol. alpha-ribazole 5-phosphate phosphatase (EC 3.1.3.73), no gene assigned.
- alpha-Ribazole + Adenosylcobinamide-GDP => H+ + GMP + Calomide in the cytosol. Adenosylcobalamin 5'-phosphate synthase (EC 2.7.8.26), no gene assigned.
- ATP + H+ + Cobinamide => Triphosphate + Adenosyl cobinamide in the cytosol. ATP:cobinamide Cobeta-adenosyltransferase (EC 2.5.1.17), no gene assigned.
- ATP + Adenosyl cobinamide => ADP + H+ + Adenosyl cobinamide phosphate in the cytosol. Adenosyl cobinamide kinase (EC 2.7.1.156), no gene assigned.
- GTP + Adenosyl cobinamide phosphate => PPi + H+ + Adenosylcobinamide-GDP in the cytosol. Adenosyl cobinamide phosphate guanyltransferase (EC 2.7.7.62), no gene assigned.